KBase model GCF_000010825.1: Nitrogen metabolism
Organism: Acetobacter pasteurianus IFO 3283-01
5 reactions and 6 genes.
The model file names no subsystems; reactions are grouped by the subsystem or pathway that their identifiers have in BiGG, VMH, KEGG or MetaCyc, so a group may be only a fragment of its pathway.

- 3 NADH + 5 H+ + Nitrite -> 2 H2O + 3 NAD + NH3 in the cytosol. ammonium-hydroxide:NADP+ oxidoreductase (EC 1.6.6.-, 1.7.1.15, 1.7.1.4), encoded by APA01_RS14730 and APA01_RS14720 and APA01_RS14725 and APA01_RS14710.
- H+ + H2CO3 <-> H2O + CO2 in the cytosol. carbonate hydro-lyase (carbon-dioxide-forming) (EC 4.2.1.1), encoded by APA01_RS03245.
- NADH + 2 O2 + 2 NO <-> NAD + H+ + 2 Nitrate in the cytosol. nitric oxide, NAD(P)H2:oxygen oxidoreductase (EC 1.14.12.17), encoded by APA01_RS11125.
- NADPH + 2 O2 + 2 NO <-> NADP + H+ + 2 Nitrate in the cytosol. nitric oxide, NADPH2:oxygen oxidoreductase (EC 1.14.12.17), encoded by APA01_RS11125.
- 3 NADPH + 5 H+ + Nitrite -> 2 H2O + 3 NADP + NH3 in the cytosol. Nitrite reductase (NAD(P)H) (EC 1.7.1.4), encoded by APA01_RS14730 and APA01_RS14725.